# Cardiolipin Biosynthesis CL(i-12:0/a-17:0/i-13:0/i-12:0) (SMP0050223, PW051131)

Organism: Homo sapiens
Category: Disease

## Summary
Cardiolipin (CL) is an important component of the inner mitochondrial membrane where it constitutes about 20% of the total lipid composition. It is essential for the optimal function of numerous enzymes that are involved in mitochondrial energy metabolism. (Wikipedia) Cardiolipin biosynthesis occurs mainly in the mitochondria, but there also exists an alternative synthesis route for CDP-diacylglycerol that takes place in the endoplasmic reticulum. This second route may supplement this pathway. All membrane-localized enzymes are coloured dark green in the image. First, dihydroxyacetone phosphate (or glycerone phosphate) from glycolysis is used by the cytosolic enzyme glycerol-3-phosphate dehydrogenase [NAD(+)] to synthesize sn-glycerol 3-phosphate. Second, the mitochondrial outer membrane enzyme glycerol-3-phosphate acyltransferase esterifies an acyl-group to the sn-1 position of sn-glycerol 3-phosphate to form 1-acyl-sn-glycerol 3-phosphate (lysophosphatidic acid or LPA). Third, the enzyme 1-acyl-sn-glycerol-3-phosphate acyltransferase converts LPA into phosphatidic acid (PA or 1,2-diacyl-sn-glycerol 3-phosphate) by esterifying an acyl-group to the sn-2 position of the glycerol backbone. PA is then transferred to the inner mitochondrial membrane to continue cardiolipin synthesis. Fourth, magnesium-dependent phosphatidate cytidylyltransferase catalyzes the conversion of PA into CDP-diacylglycerol. Fifth, CDP-diacylglycerol--glycerol-3-phosphate 3-phosphatidyltransferase synthesizes phosphatidylglycerophosphate (PGP). Sixth, phosphatidylglycerophosphatase and protein-tyrosine phosphatase dephosphorylates PGP to form phosphatidylglycerol (PG). Last, cardiolipin synthase catalyzes the synthesis of cardiolipin by transferring a phosphatidyl group from a second CDP-diacylglycerol to PG. It requires a divalent metal cation cofactor. Newly synthesized cardiolipins undergo remodeling, a process carried out by the enzyme tafazzin. A mutated tafazzin gene disrupts this post-synthetic remodeling and causes Barth syndrome (BTHS), an X-linked human disease (PMID: 16973164). BTHS patients seem to lack acyl specificity and consequently, many potential cardiolipin species can exist (PMID: 16226238).

## Proteins
Phosphatidate cytidylyltransferase 2 (CDS2, O95674); Cardiolipin synthase (CRLS1, Q9UJA2); CDP-diacylglycerol--glycerol-3-phosphate 3-phosphatidyltransferase, mitochondrial (PGS1, Q32NB8); Glycerol-3-phosphate acyltransferase 1, mitochondrial (GPAM, Q9HCL2); Glycerol-3-phosphate dehydrogenase [NAD(+)], cytoplasmic (GPD1, P21695); Phosphatidylglycerophosphatase and protein-tyrosine phosphatase 1 (PTPMT1, Q8WUK0); 1-acyl-sn-glycerol-3-phosphate acyltransferase epsilon (AGPAT5, Q9NUQ2)

## Metabolites
Anteisoheptadecanoyl-CoA; CDP-DG(i-12:0/a-17:0); CDP-DG(i-13:0/i-12:0); CL(i-12:0/a-17:0/i-13:0/i-12:0); Coenzyme A; Cytidine monophosphate; Cytidine triphosphate; Dihydroxyacetone phosphate; Glycerol 3-phosphate; Hydrogen Ion; Isododecanoyl-CoA; LPA(i-12:0/0:0); NAD; NADH; PA(i-12:0/a-17:0); PG(i-12:0/a-17:0); PGP(i-12:0/a-17:0); Phosphate; Pyrophosphate; Water

## Reactions and transport
1. NADH + Dihydroxyacetone phosphate + Hydrogen Ion => NAD + Glycerol 3-phosphate; catalysed by Glycerol-3-phosphate dehydrogenase [NAD(+)], cytoplasmic (GPD1)
2. Isododecanoyl-CoA + Glycerol 3-phosphate => Coenzyme A + LPA(i-12:0/0:0); catalysed by Glycerol-3-phosphate acyltransferase 1, mitochondrial (GPAM)
3. LPA(i-12:0/0:0) + Anteisoheptadecanoyl-CoA => Coenzyme A + PA(i-12:0/a-17:0); catalysed by 1-acyl-sn-glycerol-3-phosphate acyltransferase epsilon (AGPAT5)
4. Cytidine triphosphate + PA(i-12:0/a-17:0) => CDP-DG(i-12:0/a-17:0) + Pyrophosphate; catalysed by Phosphatidate cytidylyltransferase 2 (CDS2); EC 2.7.7.41
5. CDP-DG(i-12:0/a-17:0) + Glycerol 3-phosphate => Cytidine monophosphate + PGP(i-12:0/a-17:0); catalysed by CDP-diacylglycerol--glycerol-3-phosphate 3-phosphatidyltransferase, mitochondrial (PGS1); EC 2.7.8.5
6. Water + PGP(i-12:0/a-17:0) => Phosphate + PG(i-12:0/a-17:0); catalysed by Phosphatidylglycerophosphatase and protein-tyrosine phosphatase 1 (PTPMT1)
7. CDP-DG(i-13:0/i-12:0) + PG(i-12:0/a-17:0) => Cytidine monophosphate + CL(i-12:0/a-17:0/i-13:0/i-12:0); catalysed by Cardiolipin synthase (CRLS1)

## Linked pathways
Glycolysis via Dihydroxyacetone phosphate

## References
PMID 16678169, PMID 21173190, PMID 22409430, PMID 18238778, PMID 16460752, PMID 24549054, PMID 7772607, PMID 14702039, PMID 17974005